One subsystem of BA (cumbof/muODE), a genome-scale metabolic model of an organism or community that the file does not name: 27 reactions and 5 genes.

reaction | equation | compartment | EC | gene rule | PMID
Butyryl-[acyl-carrier protein]:malonyl-CoA C-acyltransferase(decarboxylating, oxoacyl- and enoyl-reducing) | H+ + NADH + But-2-enoyl-[acyl-carrier protein] → NAD + Butyryl-ACP | cytosol | 2.3.1.85, 2.3.1.86 | AP009256_1_1464 or AP009256_1_265 or AP009256_1_747 or AP009256_1_801 or AP009256_1_806 | -
butyryl-[acyl-carrier protein]:malonyl-[acyl-carrier-protein] C-acyltransferase (decarboxylating) | H+ + Butyryl-ACP + Malonyl-acyl-carrierprotein- → CO2 + 3-Oxohexanoyl-[acp] + ACP | cytosol | 2.3.1.85, 2.3.1.86 | AP009256_1_1464 or AP009256_1_747 or AP009256_1_801 or AP009256_1_806 | -
(3R)-3-Hydroxyhexanoyl-[acyl-carrier-protein]:NADP+ oxidoreductase | NADP + D-3-Hydroxyhexanoyl-[acp] ⇌ H+ + NADPH + 3-Oxohexanoyl-[acp] | cytosol | 2.3.1.85, 2.3.1.86 | AP009256_1_1464 or AP009256_1_265 or AP009256_1_747 or AP009256_1_801 or AP009256_1_806 | -
acetyl-CoA:[acyl-carrier-protein] S-acetyltransferase | Acetyl-CoA + ACP ⇌ CoA + Acetyl-ACP | cytosol | 2.3.1.85, 2.3.1.86 | AP009256_1_1464 or AP009256_1_747 or AP009256_1_801 or AP009256_1_806 | -
Acyl-[acyl-carrier-protein]:malonyl-[acyl-carrier-protein] C-acyltransferase (decarboxylating) | H+ + Malonyl-acyl-carrierprotein- + Acetyl-ACP → CO2 + Acetoacetyl-ACP + ACP | cytosol | 2.3.1.85, 2.3.1.86 | AP009256_1_1464 or AP009256_1_747 or AP009256_1_801 or AP009256_1_806 | -
(3R)-3-Hydroxybutanoyl-[acyl-carrier protein]:NADP+ oxidoreductase | NADP + (R)-3-Hydroxybutanoyl-[acyl-carrier protein] ⇌ H+ + NADPH + Acetoacetyl-ACP | cytosol | 2.3.1.85, 2.3.1.86 | AP009256_1_1464 or AP009256_1_265 or AP009256_1_747 or AP009256_1_801 or AP009256_1_806 | -
Dodecanoyl-[acyl-carrier protein]:malonyl-CoA C-acyltransferase(decarboxylating, oxoacyl- and enoyl-reducing) | H+ + NADH + (2E)-Dodecenoyl-[acp] → NAD + Dodecanoyl-ACP | cytosol | 2.3.1.85, 2.3.1.86 | AP009256_1_1464 or AP009256_1_265 or AP009256_1_747 or AP009256_1_801 or AP009256_1_806 | -
dodecanoyl-[acyl-carrier-protein]:malonyl-[acyl-carrier-protein] C-acyltransferase (decarboxylating) | H+ + Dodecanoyl-ACP + Malonyl-acyl-carrierprotein- → CO2 + 3-oxotetradecanoyl-acp + ACP | cytosol | 2.3.1.85, 2.3.1.86 | AP009256_1_1464 or AP009256_1_747 or AP009256_1_801 or AP009256_1_806 | -
(3R)-3-Hydroxytetradecanoyl-[acyl-carrier-protein]:NADP+ oxidoreductase | NADP + HMA ⇌ H+ + NADPH + 3-oxotetradecanoyl-acp | cytosol | 2.3.1.85, 2.3.1.86 | AP009256_1_1464 or AP009256_1_265 or AP009256_1_747 or AP009256_1_801 or AP009256_1_806 | -
(3R)-3-Hydroxybutanoyl-[acyl-carrier-protein] hydro-lyase | D-3-Hydroxyhexanoyl-[acp] ⇌ H2O + (2E)-Hexenoyl-[acp] | cytosol | 2.3.1.85, 2.3.1.86 | AP009256_1_1464 or AP009256_1_265 or AP009256_1_747 or AP009256_1_801 or AP009256_1_806 | -
Hexanoyl-[acyl-carrier protein]:malonyl-CoA C-acyltransferase(decarboxylating, oxoacyl- and enoyl-reducing) | H+ + NADH + (2E)-Hexenoyl-[acp] → NAD + Hexanoyl-ACP | cytosol | 2.3.1.85, 2.3.1.86 | AP009256_1_1464 or AP009256_1_265 or AP009256_1_747 or AP009256_1_801 or AP009256_1_806 | -
hexanoyl-[acyl-carrier protein]:malonyl-[acyl-carrier-protein] C-acyltransferase (decarboxylating) | H+ + Hexanoyl-ACP + Malonyl-acyl-carrierprotein- → CO2 + 3-oxooctanoyl-acp + ACP | cytosol | 2.3.1.85, 2.3.1.86 | AP009256_1_1464 or AP009256_1_747 or AP009256_1_801 or AP009256_1_806 | -
(3R)-3-Hydroxyoctanoyl-[acyl-carrier-protein]:NADP+ oxidoreductase | NADP + (R)-3-Hydroxyoctanoyl-[acyl-carrier protein] ⇌ H+ + NADPH + 3-oxooctanoyl-acp | cytosol | 2.3.1.85, 2.3.1.86 | AP009256_1_1464 or AP009256_1_265 or AP009256_1_747 or AP009256_1_801 or AP009256_1_806 | -
(3R)-3-Hydroxypalmitoyl-[acyl-carrier-protein] hydro-lyase | R-3-hydroxypalmitoyl-acyl-carrierprotein- ⇌ H2O + (2E)-Hexadecenoyl-[acp] | cytosol | 2.3.1.85, 2.3.1.86 | AP009256_1_1464 or AP009256_1_265 or AP009256_1_747 or AP009256_1_801 or AP009256_1_806 | -
Hexadecanoyl-[acyl-carrier protein]:malonyl-CoA C-acyltransferase(decarboxylating, oxoacyl- and enoyl-reducing) | H+ + NADH + (2E)-Hexadecenoyl-[acp] → NAD + hexadecanoyl-acp | cytosol | 2.3.1.85, 2.3.1.86 | AP009256_1_1464 or AP009256_1_265 or AP009256_1_747 or AP009256_1_801 or AP009256_1_806 | -
(3R)-3-Hydroxybutanoyl-[acyl-carrier-protein] hydro-lyase | (R)-3-Hydroxyoctanoyl-[acyl-carrier protein] → H2O + (2E)-Octenoyl-[acp] | cytosol | 2.3.1.85, 2.3.1.86 | AP009256_1_1464 or AP009256_1_265 or AP009256_1_747 or AP009256_1_801 or AP009256_1_806 | -
Octanoyl-[acyl-carrier protein]:malonyl-CoA C-acyltransferase(decarboxylating, oxoacyl- and enoyl-reducing) | H+ + NADH + (2E)-Octenoyl-[acp] → NAD + Octanoyl-ACP | cytosol | 2.3.1.85, 2.3.1.86 | AP009256_1_1464 or AP009256_1_265 or AP009256_1_747 or AP009256_1_801 or AP009256_1_806 | -
Octanoyl-[acyl-carrier protein]:malonyl-[acyl-carrier-protein] C-acyltransferase (decarboxylating) | H+ + Octanoyl-ACP + Malonyl-acyl-carrierprotein- → CO2 + 3-oxodecanoyl-acp + ACP | cytosol | 2.3.1.85, 2.3.1.86 | AP009256_1_1464 or AP009256_1_747 or AP009256_1_801 or AP009256_1_806 | -
(3R)-3-Hydroxydecanoyl-[acyl-carrier-protein]:NADP+ oxidoreductase | H+ + NADPH + 3-oxodecanoyl-acp → NADP + (R)-3-Hydroxydecanoyl-[acyl-carrier protein] | cytosol | 2.3.1.85, 2.3.1.86 | AP009256_1_1464 or AP009256_1_265 or AP009256_1_747 or AP009256_1_801 or AP009256_1_806 | -
(3R)-3-Hydroxybutanoyl-[acyl-carrier-protein] hydro-lyase | (R)-3-Hydroxydecanoyl-[acyl-carrier protein] ⇌ H2O + (2E)-Decenoyl-[acp] | cytosol | 2.3.1.85, 2.3.1.86 | AP009256_1_1464 or AP009256_1_265 or AP009256_1_747 or AP009256_1_801 or AP009256_1_806 | -
Decanoyl-[acyl-carrier protein]:malonyl-CoA C-acyltransferase(decarboxylating, oxoacyl- and enoyl-reducing) | H+ + NADH + (2E)-Decenoyl-[acp] → NAD + Decanoyl-ACP | cytosol | 2.3.1.85, 2.3.1.86 | AP009256_1_1464 or AP009256_1_265 or AP009256_1_747 or AP009256_1_801 or AP009256_1_806 | -
Decanoyl-[acyl-carrier protein]:malonyl-[acyl-carrier-protein] C-acyltransferase (decarboxylating) | H+ + Decanoyl-ACP + Malonyl-acyl-carrierprotein- → CO2 + 3-oxododecanoyl-acp + ACP | cytosol | 2.3.1.85, 2.3.1.86 | AP009256_1_1464 or AP009256_1_747 or AP009256_1_801 or AP009256_1_806 | -
(3R)-3-Hydroxydodecanoyl-[acyl-carrier-protein]:NADP+ oxidoreductase | NADP + D-3-Hydroxydodecanoyl-[acp] ⇌ H+ + NADPH + 3-oxododecanoyl-acp | cytosol | 2.3.1.85, 2.3.1.86 | AP009256_1_1464 or AP009256_1_265 or AP009256_1_747 or AP009256_1_801 or AP009256_1_806 | -
(3R)-3-Hydroxypalmitoyl-[acyl-carrier-protein] hydro-lyase | HMA ⇌ H2O + (2E)-Tetradecenoyl-[acp] | cytosol | 2.3.1.85, 2.3.1.86 | AP009256_1_1464 or AP009256_1_265 or AP009256_1_747 or AP009256_1_801 or AP009256_1_806 | -
Tetradecanoyl-[acyl-carrier protein]:malonyl-CoA C-acyltransferase(decarboxylating, oxoacyl- and enoyl-reducing) | H+ + NADH + (2E)-Tetradecenoyl-[acp] → NAD + Myristoyl-ACP | cytosol | 2.3.1.85, 2.3.1.86 | AP009256_1_1464 or AP009256_1_265 or AP009256_1_747 or AP009256_1_801 or AP009256_1_806 | -
Tetradecanoyl-[acyl-carrier protein]:malonyl-[acyl-carrier-protein] C-acyltransferase (decarboxylating) | H+ + Myristoyl-ACP + Malonyl-acyl-carrierprotein- → CO2 + 3-oxohexadecanoyl-acp + ACP | cytosol | 2.3.1.85, 2.3.1.86 | AP009256_1_1464 or AP009256_1_747 or AP009256_1_801 or AP009256_1_806 | -
(3R)-3-Hydroxypalmitoyl-[acyl-carrier-protein]:NADP+ oxidoreductase | NADP + R-3-hydroxypalmitoyl-acyl-carrierprotein- ⇌ H+ + NADPH + 3-oxohexadecanoyl-acp | cytosol | 2.3.1.85, 2.3.1.86 | AP009256_1_1464 or AP009256_1_265 or AP009256_1_747 or AP009256_1_801 or AP009256_1_806 | -

Subsystem: streptorubin B biosynthesis